recon2 (ImNotaGit/MTA): D-alanine metabolism
Organism: Homo sapiens
3 reactions and 3 genes.

- D-alanine [cytosol] → D-alanine [peroxisome]. D-Alanine transport to perixosome, no gene assigned.
- O2 + H2O + D-alanine → Hydrogen peroxide + pyruvate + Ammonium in the peroxisome. D-Alanine Oxidase (x) (EC 1.4.3.3), encoded by DAO. PMID 9153402.
- H+ [cytosol] + pyruvate [cytosol] ⇌ H+ [peroxisome] + pyruvate [peroxisome]. pyruvate peroxisomal transport via proton symport, encoded by (SLC16A1) or (SLC16A7). PMID 12705896, 12739169, 9786900.